Zeatin biosynthesis in Prevotella intermedia (strain 17)
Subsystem of Path2Models BMID000000142519, a genome-scale metabolic model of Prevotella intermedia (strain 17). It holds 1 reaction and 2 genes.
The model assigns no subsystems; reactions are grouped by the KEGG pathway of their KEGG reaction, so a group may be only a fragment of its pathway. Arrows are two-way because the pipeline did not curate directions.

1. delta2-isopentenyl-diphosphate:tRNA isopentenyltransferase, EC 2.5.1.75, 2.5.1.8
   Dimethylallyl diphosphate + polynucleotide <=> diphosphate(3-) + tRNA containing 6-isopentenyladenosine  (intracellular)
   Genes: PIN17_A1293 or PIN17_A1658
   KEGG R01122

Genes: PIN17_A1293, PIN17_A1658